One subsystem of AGORA2 Bifidobacterium dentium ATCC 27678, a genome-scale metabolic model of Bifidobacterium dentium ATCC 27678, version 2.01: 4 reactions and 3 genes.

1. Adenine Phosphoribosyltransferase, EC 2.4.2.7, 2.4.2.8
   Adenine + 5-Phospho-alpha-D-ribose 1-diphosphate → AMP + Diphosphate  (cytosol)
   Genes: 6666666.58910.peg.1791

2. Guanine Phosphoribosyltransferase, EC 2.4.2.22, 2.4.2.7, 2.4.2.8
   Guanine + 5-Phospho-alpha-D-ribose 1-diphosphate → GMP + Diphosphate  (cytosol)
   Genes: 6666666.58910.peg.194

3. Hypoxanthine Phosphoribosyltransferase (Hypoxanthine), EC 2.4.2.8
   Hypoxanthine + 5-Phospho-alpha-D-ribose 1-diphosphate → IMP + Diphosphate  (cytosol)
   Genes: 6666666.58910.peg.194

4. uracil phosphoribosyltransferase, EC 2.4.2.9
   5-Phospho-alpha-D-ribose 1-diphosphate + uracil → Diphosphate + UMP  (cytosol)
   Genes: 6666666.58910.peg.532

Subsystem: Nucleotide salvage pathway